Transport, mitochondrion in Yarrowia lipolytica
Subsystem of Genome-scale model of Yarrowia lipolytica W29 (yhong075-sketch/iyali26_gem), a genome-scale metabolic model of Yarrowia lipolytica. It holds 118 reactions and 27 genes.

- 3-nonaprenyl-4,5-dihydroxybenzoate [cytoplasm] ⇌ 3-nonaprenyl-4,5-dihydroxybenzoate [mitochondria]. 3-nonaprenyl-4,5-dihydroxybenzoate transport, no gene assigned.
- ATP [mitochondria] + ADP [cytoplasm] ⇌ ATP [cytoplasm] + ADP [mitochondria]. ADP/ATP transporter, encoded by YALI1_A10708g [YALI1A10708g] or YALI1_D10535g [YALI1D10535g] or YALI1_F26167g [YALI1F26167g].
- O-acetylcarnitine [cytoplasm] + (R)-carnitine [mitochondria] → (R)-carnitine [cytoplasm] + O-acetylcarnitine [mitochondria]. carnithine-acetylcarnithine carrier, encoded by YALI1_C03415g [YALI1C03415g].
- coenzyme A [cytoplasm] → coenzyme A [mitochondria]. coenzyme A transport, encoded by YALI1_F20788g [YALI1F20788g].
- FADH2 [mitochondria] → FADH2 [cytoplasm]. fadH2 transport, encoded by COBRAProtein766 [YALI1A16988g].
- iron_Fe [cytoplasm] → iron_Fe [mitochondria]. iron (II) transport, no gene assigned.
- isopentenyl diphosphate [cytoplasm] ⇌ isopentenyl diphosphate [mitochondria]. isopentenyl diphosphate transport, no gene assigned.
- (S)-lactate [cytoplasm] ⇌ (S)-lactate [mitochondria]. L-lactate transport, encoded by YALI1_C21946g [YALI1C21946g] or YALI1_C29538g [YALI1C29538g] or YALI1_D25400g [YALI1D25400g] or YALI1_D32568g [YALI1D32568g] or YALI1_B25506g [YALI1B25506g] or COBRAProtein759 [YALI1E39128g].
- NAD [cytoplasm] → NAD [mitochondria]. NAD transport, encoded by YALI1_E19682g [YALI1E19682g] or YALI1_E19682g [YALI1E19682g].
- NAD [cytoplasm] + dAMP [mitochondria] → NAD [mitochondria] + dAMP [cytoplasm]. NAD transport, encoded by YALI1_E19682g [YALI1E19682g].
- AMP [mitochondria] + NAD [cytoplasm] → NAD [mitochondria] + AMP [cytoplasm]. NAD transport, encoded by YALI1_E19682g [YALI1E19682g].
- NAD [cytoplasm] + dGMP [mitochondria] → NAD [mitochondria] + dGMP [cytoplasm]. NAD transport, encoded by YALI1_E19682g [YALI1E19682g].
- pentaprenyl diphosphate [cytoplasm] ⇌ pentaprenyl diphosphate [mitochondria]. pentaprenyl diphosphate transport, no gene assigned.
- S-adenosyl-L-methionine [cytoplasm] ⇌ S-adenosyl-L-methionine [mitochondria] + H+_p+1 [cytoplasm]. S-adenosyl-L-methionine transport, encoded by YALI1_C26544g [YALI1C26544g].
- H+_p+1 [cytoplasm] + L-aspartate [cytoplasm] ⇌ H+_p+1 [mitochondria] + L-aspartate [mitochondria]. aspartate transport, encoded by YALI1_D34529g [YALI1D34529g].
- L-glutamate [cytoplasm] + L-aspartate [mitochondria] → L-glutamate [mitochondria] + L-aspartate [cytoplasm]. aspartate-glutamate transporter, encoded by YALI1_D34529g [YALI1D34529g].
- H+_p+1 [cytoplasm] + CTP [cytoplasm] + CMP [mitochondria] → H+_p+1 [mitochondria] + CMP [cytoplasm] + CTP [mitochondria]. CTP transport, encoded by YALI1_F08225g [YALI1F08225g].
- 2 H+_p+1 [cytoplasm] + CTP [cytoplasm] + CMP [mitochondria] → 2 H+_p+1 [mitochondria] + CMP [cytoplasm] + CTP [mitochondria]. CTP/CMP antiport, encoded by YALI1_F08225g [YALI1F08225g].
- (R)-lactate [cytoplasm] + H+_p+1 [cytoplasm] → (R)-lactate [mitochondria] + H+_p+1 [mitochondria]. D-lactate transport, no gene assigned.
- (R)-lactate [cytoplasm] + pyruvate [mitochondria] ⇌ pyruvate [cytoplasm] + (R)-lactate [mitochondria]. D-lactate/pyruvate antiport, no gene assigned.
- pyruvate [cytoplasm] + H+_p+1 [cytoplasm] → pyruvate [mitochondria] + H+_p+1 [mitochondria]. pyruvate transport, no gene assigned.
- H+_p+1 [cytoplasm] + GDP [mitochondria] + GTP [cytoplasm] → H+_p+1 [mitochondria] + GTP [mitochondria] + GDP [cytoplasm]. GTP/GDP translocase (EC 2.7.4.-), encoded by YALI1_C20198g [YALI1C20198g].
- H+_p+1 [cytoplasm] + L-glutamate [cytoplasm] → H+_p+1 [mitochondria] + L-glutamate [mitochondria]. L-glutamate transport, encoded by YALI1_D34529g [YALI1D34529g].
- H+_p+1 [cytoplasm] + ornithine [mitochondria] → H+_p+1 [mitochondria] + ornithine [cytoplasm]. ornithine transport, encoded by YALI1_D08734g [YALI1D08734g].
- H+_p+1 [cytoplasm] + oxaloacetate [cytoplasm] → H+_p+1 [mitochondria] + oxaloacetate [mitochondria]. oxaloacetate transport (EC 5.3.2.2), encoded by COBRAProtein818 [YALI1E04823g].
- H+_p+1 [cytoplasm] + phosphate [cytoplasm] → H+_p+1 [mitochondria] + phosphate [mitochondria]. phosphate transport (EC 1.14.13.169), encoded by YALI1_C07423g [YALI1C07423g] or YALI1_F19090g [YALI1F19090g].
- H+_p+1 [cytoplasm] + UTP [cytoplasm] + FMN [mitochondria] + UMP [mitochondria] → H+_p+1 [mitochondria] + UMP [cytoplasm] + FMN [cytoplasm] + UTP [mitochondria]. UTP transport, encoded by YALI1_F08225g [YALI1F08225g].
- 2 H+_p+1 [cytoplasm] + UTP [cytoplasm] + UMP [mitochondria] → 2 H+_p+1 [mitochondria] + UMP [cytoplasm] + UTP [mitochondria]. UTP/UMP antiport, encoded by YALI1_F08225g [YALI1F08225g].
- 4-aminobutanal [cytoplasm] + H+_p+1 [cytoplasm] ⇌ 4-aminobutanal [mitochondria]. 4-aminobutanal transport, no gene assigned.
- H+_p+1 [cytoplasm] + L-arginine [cytoplasm] → H+_p+1 [mitochondria] + L-arginine [mitochondria]. arginine transport, no gene assigned.
- H+_p+1 [cytoplasm] → H+_p+1 [mitochondria]. proton leak, no gene assigned.
- 2-methylpropanoyl-CoA [mitochondria] ⇌ 2-Methylpropanoyl-CoA [cytoplasm] + 4 H+_p+1 [cytoplasm]. 2-Methylpropanoyl-CoA transport, no gene assigned.
- Decanoyl-CoA [cytoplasm] + 4 H+_p+1 [cytoplasm] ⇌ decanoyl-CoA [mitochondrial membrane]. Decanoyl-CoA transport, no gene assigned.
- Decanoyl CoA n [cytoplasm] ⇌ decanoyl-CoA [mitochondrial membrane]. Decanoyl_CoA__n_C100CoA Transport, no gene assigned.
- phosphate [mitochondria] + succinate [cytoplasm] → phosphate [cytoplasm] + succinate [mitochondria]. succinate transport, encoded by YALI1_B04831g [YALI1B04831g].
- fumarate [mitochondria] + succinate [cytoplasm] → fumarate [cytoplasm] + succinate [mitochondria]. succinate-fumarate transport, encoded by YALI1_E41148g [YALI1E41148g].
- TDP [cytoplasm] → TDP [mitochondria]. thiamine diphosphate transport, encoded by COBRAProtein868 [YALI1F26924g].
- 7-phospho-2-dehydro-3-deoxy-D-arabino-heptonic acid [cytoplasm] ⇌ 7-phospho-2-dehydro-3-deoxy-D-arabino-heptonic acid [mitochondria]. 2-dehydro-3-deoxy-D-arabino-heptonate7-phohsphate transport, no gene assigned.
- 2-dehydropantoate [cytoplasm] ⇌ 2-dehydropantoate [mitochondria]. 2-dehydropantoate transport, no gene assigned.
- 2-isopropylmalate [cytoplasm] ⇌ 2-isopropylmalate [mitochondria]. 2-isopropylmalate transport, no gene assigned.
- 2-oxobutanoate [cytoplasm] ⇌ 2-oxobutanoate [mitochondria]. 2-oxobutanoate transporter, no gene assigned.
- (2S)-2-isopropyl-3-oxosuccinate [cytoplasm] ⇌ (2S)-2-isopropyl-3-oxosuccinate [mitochondria]. 3-carboxy-4-methyl-2-oxopentanoate transport, no gene assigned.
- (S)-3-methyl-2-oxopentanoate [cytoplasm] ⇌ (S)-3-methyl-2-oxopentanoate [mitochondria]. 3-methyl-2-oxopentanoate transport, no gene assigned.
- nonaprenyl 4-hydroxybenzoate [cytoplasm] ⇌ nonaprenyl 4-hydroxybenzoate [mitochondria]. nonaprenyl 4-hydroxybenzoate transport, no gene assigned.
- 4-aminobenzoate [cytoplasm] ⇌ 4-aminobenzoate [mitochondria]. 4-aminobenzoate transport, no gene assigned.
- gamma-aminobutyrate [cytoplasm] ⇌ gamma-aminobutyrate [mitochondria]. 4-aminobutyrate transport, no gene assigned.
- 4-hydroxy-2-oxoglutarate [cytoplasm] ⇌ 4-hydroxy-2-oxoglutarate [mitochondria]. 4-hydroxy-2-oxoglutarate transport, no gene assigned.
- 4-hydroxybenzoate [cytoplasm] ⇌ 4-hydroxybenzoate [mitochondria]. 4-hydroxybenzoate transport, no gene assigned.
- 5-aminolevulinate [cytoplasm] ⇌ 5-aminolevulinate [mitochondria]. 5-aminolevulinate transport, no gene assigned.
- acetaldehyde [mitochondria] ⇌ acetaldehyde [cytoplasm]. acetaldehyde transport, no gene assigned.
- adenine [cytoplasm] ⇌ adenine [mitochondria]. adenine transport, no gene assigned.
- adenosine 3',5'-bismonophosphate [cytoplasm] ⇌ adenosine 3',5'-bismonophosphate [mitochondria]. adenosine 3',5'-bisphosphate transport, no gene assigned.
- L-asparagine [cytoplasm] → L-asparagine [mitochondria]. asparagine transport, no gene assigned.
- carbon dioxide [cytoplasm] ⇌ carbon dioxide [mitochondria]. CO2 transport, no gene assigned.
- D-erythrose 4-phosphate [cytoplasm] ⇌ D-erythrose 4-phosphate [mitochondria]. D-erythrose 4-phosphate transport, no gene assigned.
- 7,8-dihydroneopterin [cytoplasm] ⇌ 7,8-dihydroneopterin [mitochondria]. dhnpt transport, no gene assigned.
- dihydrofolic acid [cytoplasm] ⇌ dihydrofolic acid [mitochondria]. dihydrofolate transport, no gene assigned.
- 7,8-dihydropteroate [cytoplasm] ⇌ 7,8-dihydropteroate [mitochondria]. dihydropteroate transport, no gene assigned.
- dihydroxyacetone phosphate [mitochondria] ⇌ dihydroxyacetone phosphate [cytoplasm]. dihydroxyacetone phosphate transport, no gene assigned.
- ethanol [cytoplasm] ⇌ ethanol [mitochondria]. ethanol transport, mitochondrial, no gene assigned.
- farnesyl diphosphate [cytoplasm] ⇌ farnesyl diphosphate [mitochondria]. farnesyl diphosphate transport, no gene assigned.
- formate [mitochondria] → formate [cytoplasm]. formate transport, no gene assigned.
- glycerol 3-phosphate [cytoplasm] ⇌ glycerol 3-phosphate [mitochondria]. glycerol-3-phosphate shuttle, no gene assigned.
- L-glycine [cytoplasm] → L-glycine [mitochondria]. glycine transport, no gene assigned.
- glycolaldehyde [cytoplasm] ⇌ glycolaldehyde [mitochondria]. glycoaldehyde transport, no gene assigned.
- guanine [cytoplasm] ⇌ guanine [mitochondria]. guanine transport, no gene assigned.
- guanosine [cytoplasm] → guanosine [mitochondria]. guanosine transport, no gene assigned.
- L-histidine [cytoplasm] → L-histidine [mitochondria]. L-histidine transport, mitochondrial, no gene assigned.
- 3-hydroxy-3-methylglutaryl-CoA [cytoplasm] ⇌ 3-hydroxy-3-methylglutaryl-CoA [mitochondria]. hydroxymethylglutaryl-CoA transport, no gene assigned.
- indole-3-acetate [cytoplasm] ⇌ indole-3-acetate [mitochondria]. indole-3-acetate transport, no gene assigned.
- isoamylol [cytoplasm] ⇌ isoamylol [mitochondria]. isoamyl alcohol transport, no gene assigned.
- L-alanine [mitochondria] → L-alanine [cytoplasm]. L-alanine transport, no gene assigned.
- (R)-carnitine [mitochondria] → (R)-carnitine [cytoplasm]. L-carnitine transport, no gene assigned.
- erythro-4-hydroxy-L-glutamic acid [cytoplasm] ⇌ erythro-4-hydroxy-L-glutamic acid [mitochondria]. L-erythro-4-hydroxyglutamate transport, no gene assigned.
- L-isoleucine [mitochondria] → L-isoleucine [cytoplasm]. L-isoleucine transport, no gene assigned.
- L-proline [cytoplasm] ⇌ L-proline [mitochondria]. L-proline transport, no gene assigned.
- L-lysine [cytoplasm] → L-lysine [mitochondria]. lysine transport, no gene assigned.
- L-methionine [mitochondria] → L-methionine [cytoplasm]. methionine transport, no gene assigned.
- ammonium [cytoplasm] ⇌ ammonium [mitochondria]. NH3 transport, no gene assigned.
- O-acetylcarnitine [cytoplasm] → O-acetylcarnitine [mitochondria]. O-acetylcarnintine transport into mitochondria, no gene assigned.
- oxygen [cytoplasm] ⇌ oxygen [mitochondria]. O2 transport, no gene assigned.
- pantetheine 4'-phosphate [cytoplasm] ⇌ pantetheine 4'-phosphate [mitochondria]. panthetheine 4'-phosphate transport, no gene assigned.
- L-phenylalanine [cytoplasm] → L-phenylalanine [mitochondria]. phenylalanine transport, no gene assigned.
- protoporphyrinogen [cytoplasm] ⇌ protoporphyrinogen [mitochondria]. protoporphyrinogen IX transport, no gene assigned.
- PRPP [cytoplasm] ⇌ PRPP [mitochondria]. PRPP transport, no gene assigned.
- diphosphate [cytoplasm] ⇌ diphosphate [mitochondria]. pyrophosphate transport, no gene assigned.
- quinolinate [cytoplasm] ⇌ quinolinate [mitochondria]. quinolinate transport, no gene assigned.
- riboflavin [cytoplasm] → riboflavin [mitochondria]. riboflavin transport, no gene assigned.
- S-adenosyl-L-homocysteine [cytoplasm] ⇌ S-adenosyl-L-homocysteine [mitochondria]. S-adenosyl-L-homocysteine transport, no gene assigned.
- L-serine [cytoplasm] → L-serine [mitochondria]. serine transport, no gene assigned.
- L-threonine [cytoplasm] → L-threonine [mitochondria]. threonine transport, no gene assigned.
- L-tryptophan [cytoplasm] → L-tryptophan [mitochondria]. tryptophan transport, no gene assigned.
- L-tyrosine [cytoplasm] → L-tyrosine [mitochondria]. tyrosine transport, no gene assigned.
- L-valine [cytoplasm] ⇌ L-valine [mitochondria]. valine transport, no gene assigned.
- H2O [cytoplasm] ⇌ H2O [mitochondria]. water diffusion, no gene assigned.
- heme a [mitochondria] ⇌ heme a [cytoplasm]. heme a transport, no gene assigned.
- acetoacetate [cytoplasm] ⇌ acetoacetate [mitochondria]. Acetoacetate transport, no gene assigned.
- propionyl-CoA [cytoplasm] ⇌ propionyl-CoA [mitochondria]. Propanoate:CoA transport, no gene assigned.
- propionyl-CoA [mitochondria] ⇌ Propanoyl-CoA [cytoplasm]. Propanoyl-CoA transport, no gene assigned.
- Octanoyl [cytoplasm] ⇌ octanoyl-ACP [mitochondria]. fatty acyl ACP mitochondrial transport, no gene assigned.
- Decanoyl [cytoplasm] ⇌ Decanoyl [mitochondria]. fatty acyl ACP mitochondrial transport, no gene assigned.
- Dodecanoyl [cytoplasm] ⇌ Dodecanoyl [mitochondria]. fatty acyl ACP mitochondrial transport, no gene assigned.
- Myristoyl [cytoplasm] ⇌ Myristoyl [mitochondria]. fatty acyl ACP mitochondrial transport, no gene assigned.
- cis tetradec 7 enoyl acyl carrier protein n [cytoplasm] ⇌ cis tetradec 7 enoyl acyl carrier protein n [mitochondria]. fatty acyl ACP mitochondrial transport, no gene assigned.
- Palmitoyl [cytoplasm] ⇌ Palmitoyl [mitochondria]. fatty acyl ACP mitochondrial transport, no gene assigned.
- cis hexadec 9 enoyl acyl carrier protein n [cytoplasm] ⇌ cis hexadec 9 enoyl acyl carrier protein n [mitochondria]. fatty acyl ACP mitochondrial transport, no gene assigned.
- Octadecanoyl [cytoplasm] ⇌ Octadecanoyl [mitochondria]. fatty acyl ACP mitochondrial transport, no gene assigned.
- cis octadec 11 enoyl acyl carrier protein [cytoplasm] ⇌ cis octadec 11 enoyl acyl carrier protein [mitochondria]. fatty acyl ACP mitochondrial transport, no gene assigned.
- Octadecynoyl [cytoplasm] ⇌ Octadecynoyl [mitochondria]. fatty acyl ACP mitochondrial transport, no gene assigned.
- Octanoyl CoA n [cytoplasm] ⇌ octanoyl-CoA [mitochondrial membrane]. Octanoyl_CoA__n_C80CoA Transport, no gene assigned.
- L-leucine [cytoplasm] ⇌ L-leucine [mitochondria]. Leucine transport, no gene assigned.
- (S)-malate [cytoplasm] + 2-oxoadipic acid [mitochondria] ⇌ 2-oxoadipic acid [cytoplasm] + (S)-malate [mitochondria]. 2-oxoadipate and 2-oxoglutarate transport, encoded by YALI1_D03221g [YALI1D03221g].
- citrate [cytoplasm] + (S)-malate [mitochondria] ⇌ citrate [mitochondria] + (S)-malate [cytoplasm]. citrate transport, encoded by YALI1_F33754g [YALI1F33754g].
- 2-oxoglutarate [cytoplasm] + citrate [mitochondria] ⇌ 2-oxoglutarate [mitochondria] + citrate [cytoplasm]. AKG transporter, mitochonrial, encoded by YALI1_B14382g [YALI1B14382g].
- 2-oxoglutarate [mitochondria] + (S)-malate [cytoplasm] → 2-oxoglutarate [cytoplasm] + (S)-malate [mitochondria]. oxoglutarate/malate exchange, encoded by YALI1_D03221g [YALI1D03221g].
- phosphoenolpyruvate [mitochondria] + citrate [cytoplasm] ⇌ phosphoenolpyruvate [cytoplasm] + citrate [mitochondria]. citrate transport, encoded by YALI1_F33754g [YALI1F33754g].
- isocitrate [mitochondria] + citrate [cytoplasm] ⇌ citrate [mitochondria] + isocitrate [cytoplasm]. citrate transport, encoded by YALI1_F33754g [YALI1F33754g].
- phosphate [mitochondria] + (S)-malate [cytoplasm] → phosphate [cytoplasm] + (S)-malate [mitochondria]. malate transport, encoded by YALI1_B04831g [YALI1B04831g].

Genes: YALI1_D03221g, YALI1_A10708g, YALI1_D10535g, YALI1_F26167g, YALI1_B14382g, YALI1_D34529g, YALI1_C03415g, YALI1_F33754g, YALI1_F20788g, YALI1_F08225g, COBRAProtein766, YALI1_C20198g, YALI1_C21946g, YALI1_C29538g, YALI1_D25400g, YALI1_D32568g, YALI1_B25506g, COBRAProtein759, YALI1_B04831g, YALI1_E19682g, YALI1_D08734g, COBRAProtein818, YALI1_C07423g, YALI1_F19090g, YALI1_C26544g, YALI1_E41148g, COBRAProtein868